Model Exported from COBRA Toolbox (emilpaulitz/PCM): MetaCyc:1,4-dihydroxy-2-naphthoate biosynthesis II (plants)
Organism: an organism or community that the file does not name
10 reactions and 3 genes.

reaction | equation | compartment | EC | gene rule | PMID
4-(2-carboxyphenyl)-4-oxobutanoyl-CoA dehydratase (cyclizing) | 2-Succinylbenzoyl-CoA + 0.44804 prot_standard -> H2O, water + 1,4-Dihydroxy-2-naphthoyl-CoA | chloroplast | 4.1.3.36 | - | -
1,4-dihydroxy-2-naphthoyl-CoA hydrolase | H2O, water + 1,4-Dihydroxy-2-naphthoyl-CoA + 0.44804 prot_standard -> 4 H+, proton + 1,4-Dihydroxy-2-naphthoate + CoA | chloroplast | 3.1.2.28 | - | -
chorismate hydroxymutase | 2 H+, proton + Chorismate + 2.85024 prot_Q9M9V6 -> Isochorismate | chloroplast | 5.4.4.2 | At1g18870 | -
chorismate hydroxymutase (reversible) | Isochorismate + 9.62747 prot_Q9M9V6 -> 2 H+, proton + Chorismate | chloroplast | 5.4.4.2 | At1g18870 | -
chorismate hydroxymutase | 2 H+, proton + Chorismate + 2.85887 prot_Q9S7H8 -> Isochorismate | chloroplast | 5.4.4.2 | At1g74710 | -
chorismate hydroxymutase (reversible) | Isochorismate + 9.65664 prot_Q9S7H8 -> 2 H+, proton + Chorismate | chloroplast | 5.4.4.2 | At1g74710 | -
1,4-dihydroxy-2-naphthoyl-CoA hydrolase (reversible) | 4 H+, proton + 1,4-Dihydroxy-2-naphthoate + CoA + 0.44804 prot_standard -> H2O, water + 1,4-Dihydroxy-2-naphthoyl-CoA | chloroplast | 3.1.2.28 | - | -
2-succinyl-5-enolpyruvyl-6-hydroxy-3-cyclohexene-1-carboxylate synthase | alpha-Ketoglutarate, 2-Oxoglutarate + 2 H+, proton + Isochorismate + 1056.57 prot_Q15KI9 -> 2-Succinyl-5-enolpyruvyl-6-hydroxy-3-cyclohexene-1-carboxylate + CO2, carbon dioxide | chloroplast | 2.2.1.9 | At1g68890/At1g68900 | -
2-succinyl-6-hydroxy-2,4-cyclohexadiene-1-carboxylate synthase | 2-Succinyl-5-enolpyruvyl-6-hydroxy-3-cyclohexene-1-carboxylate + 0.316337 prot_Q15KI9 -> Pyruvate + H+, proton + (1R,6R)-6-Hydroxy-2-succinylcyclohexa-2,4-diene-1-carboxylate | chloroplast | 4.2.99.20 | At1g68890/At1g68900 | -
(1R,6R)-6-hydroxy-2-succinylcyclohexa-2,4-diene-1-carboxylate hydrolyase (2-succinylbenzoate-forming) | (1R,6R)-6-Hydroxy-2-succinylcyclohexa-2,4-diene-1-carboxylate + 0.433019 prot_Q15KI9 -> H2O, water + 2-Succinylbenzoate | chloroplast | 4.2.1.113 | At1g68890/At1g68900 | -